Eggerthella lenta DSM 2243 (maitevs/proyecto_redes): Transport
Organism: Eggerthella lenta DSM 2243
31 reactions and 35 genes.
The model file names no subsystems; reactions are grouped by the subsystem or pathway that their identifiers have in BiGG, VMH, KEGG or MetaCyc, so a group may be only a fragment of its pathway.

- ATP-energy [cytosol] + H2O [cytosol] + Protoheme [extracellular] → ADP [cytosol] + H+ [cytosol] + Protoheme [cytosol] + phosphate [cytosol]. Heme transport via ABC system (EC 3.6.3.41), no gene assigned.
- ATP-energy [cytosol] + H2O [cytosol] + Spermidine [extracellular] → ADP [cytosol] + H+ [cytosol] + phosphate [cytosol] + Spermidine [cytosol]. Spermidine transport via ABC system (EC 3.6.3.31), no gene assigned.
- H+ [extracellular] + Mn2+ [extracellular] → H+ [cytosol] + Mn2+ [cytosol]. Manganese transport in via proton symport, encoded by g.1738.peg.587.
- ATP-energy [cytosol] + H2O [cytosol] + phosphate [extracellular] → ADP [cytosol] + H+ [cytosol] + 2 phosphate [cytosol]. Phosphate transport via ABC system (EC 3.6.3.27), encoded by g.1738.peg.2037 and g.1738.peg.2285 and g.1738.peg.2426 and g.1738.peg.2574.
- H+ [extracellular] + L-tryptophan [extracellular] ⇌ H+ [cytosol] + L-tryptophan [cytosol]. L-tryptophan reversible transport via proton symport, no gene assigned.
- ATP-energy [cytosol] + Cadmium [cytosol] + H2O [cytosol] → ADP [cytosol] + Cadmium [extracellular] + H+ [cytosol] + phosphate [cytosol]. Cadmium transport out via ABC system (EC 3.6.3.3, 3.6.3.46), encoded by g.1738.peg.1290 or g.1738.peg.1682.
- Co2+ [cytosol] ⇌ Co2+ [extracellular]. Cobalt transport in/out via permease (no H+), encoded by g.1738.peg.3064.
- ATP-energy [cytosol] + Fe2+ [extracellular] + H2O [cytosol] → ADP [cytosol] + Fe2+ [cytosol] + H+ [cytosol] + phosphate [cytosol]. Iron (II) transport via ABC system, encoded by g.1738.peg.761 or g.1738.peg.1073 or g.1738.peg.211.
- ATP-energy [cytosol] + Fe3+ [extracellular] + H2O [cytosol] → ADP [cytosol] + Fe3+ [cytosol] + H+ [cytosol] + phosphate [cytosol]. Iron (III) transport via ABC system (EC 3.6.3.30), no gene assigned.
- ATP-energy [cytosol] + Glycyl-L-tyrosine [extracellular] + H2O [cytosol] → ADP [cytosol] + Glycyl-L-tyrosine [cytosol] + H+ [cytosol] + phosphate [cytosol]. Glycyl-L-tyrosine transport via ABC system, encoded by g.1738.peg.1236 or g.1738.peg.1009 or g.1738.peg.1895.
- ATP-energy [cytosol] + H2O [cytosol] + D-Methionine [extracellular] → ADP [cytosol] + H+ [cytosol] + D-Methionine [cytosol] + phosphate [cytosol]. D-methionine transport via ABC system, encoded by (g.1738.peg.49 or g.1738.peg.2186) and (g.1738.peg.369 or g.1738.peg.2648) and unknown gene.
- ATP-energy [cytosol] + H2O [cytosol] + L-Methionine Sulfoxide [extracellular] → ADP [cytosol] + H+ [cytosol] + L-Methionine Sulfoxide [cytosol] + phosphate [cytosol]. L-methionine S-oxide transport via ABC system, encoded by (g.1738.peg.49 or g.1738.peg.2186) and (g.1738.peg.369 or g.1738.peg.2648) and unknown gene.
- ATP-energy [cytosol] + H2O [cytosol] + L-methionine-R-sulfoxide [extracellular] → ADP [cytosol] + H+ [cytosol] + L-methionine-R-sulfoxide [cytosol] + phosphate [cytosol]. L-methionine R-oxide transport via ABC system, encoded by (g.1738.peg.49 or g.1738.peg.2186) and (g.1738.peg.369 or g.1738.peg.2648) and unknown gene.
- ATP-energy [cytosol] + H2O [cytosol] + L-methionine [extracellular] → ADP [cytosol] + H+ [cytosol] + L-methionine [cytosol] + phosphate [cytosol]. L-methionine transport via ABC system, encoded by (g.1738.peg.49 or g.1738.peg.2186) and (g.1738.peg.369 or g.1738.peg.2648) and unknown gene.
- H+ [extracellular] + Sulfate [extracellular] ⇌ H+ [cytosol] + Sulfate [cytosol]. Sulfate transport in via proton symport, encoded by g.1738.peg.1685.
- ATP-energy [cytosol] + H2O [cytosol] + Zinc [extracellular] → ADP [cytosol] + H+ [cytosol] + phosphate [cytosol] + Zinc [cytosol]. Zinc transport via ABC system (EC 3.6.3.5), no gene assigned.
- Adenosylcobalamin [extracellular] + ATP-energy [cytosol] + H2O [cytosol] → Adenosylcobalamin [cytosol] + ADP [cytosol] + H+ [cytosol] + phosphate [cytosol]. Adenosylcobalamin transport via ABC system, encoded by 479437.5.1054_59.peg or 479437.5.1056_58.peg.
- ATP-energy [cytosol] + Glycerol 3-phosphate [extracellular] + H2O [cytosol] → ADP [cytosol] + Glycerol 3-phosphate [cytosol] + H+ [cytosol] + phosphate [cytosol]. Sn-Glycerol 3-phosphate transport via ABC system (EC 3.6.3.20), encoded by g.1738.peg.1929.
- H+ [extracellular] + Nitrate [extracellular] → H+ [cytosol] + Nitrate [cytosol]. Nitrate transport in via proton symport, encoded by g.1738.peg.2098.
- Hydrogen [cytosol] ⇌ Hydrogen [extracellular]. Hydrogen transport, no gene assigned.
- Arsenate [extracellular] ⇌ Arsenate [cytosol]. Arsenate transport via permease, encoded by g.1738.peg.258.
- Folate [extracellular] + H+ [extracellular] ⇌ Folate [cytosol] + H+ [cytosol]. Folate transport via proton simport, no gene assigned.
- ATP-energy [cytosol] + Gly-Cys [extracellular] + H2O [cytosol] → ADP [cytosol] + Gly-Cys [cytosol] + H+ [cytosol] + phosphate [cytosol]. Gly-Cys ABC transporter, encoded by g.1738.peg.1236 or g.1738.peg.1009 or g.1738.peg.1895.
- H+ [extracellular] + Uracil [extracellular] → H+ [cytosol] + Uracil [cytosol]. Uracil transport in via proton symport, encoded by g.1738.peg.1520 or (g.1738.peg.1141 or g.1738.peg.693).
- Cytosine [extracellular] + H+ [extracellular] → Cytosine [cytosol] + H+ [cytosol]. Cytosine transport in via proton symport, encoded by g.1738.peg.1141 or g.1738.peg.693.
- L-arginine [extracellular] + L-Ornithine [cytosol] ⇌ L-arginine [cytosol] + L-Ornithine [extracellular]. Y+Lat2 Utilized Transport, encoded by 479437.5.1016.peg or 479437.5.1620.peg or 479437.5.165.peg or 479437.5.2012.peg or 479437.5.2563.peg or 479437.5.2776.peg or 479437.5.2985.peg or 479437.5.3053.peg.
- Adenosine [extracellular] + H+ [extracellular] ⇌ Adenosine [cytosol] + H+ [cytosol]. Adenosine Transport Cnt3, no gene assigned.
- ATP-energy [cytosol] + Cu2+ [extracellular] + H2O [cytosol] → ADP [cytosol] + Cu2+ [cytosol] + H+ [cytosol] + phosphate [cytosol]. Copper transport via ABC system (EC 3.6.3.4), encoded by g.1738.peg.1290 or g.1738.peg.1682.
- ATP-energy [cytosol] + Cu2+ [cytosol] + H2O [cytosol] → ADP [cytosol] + Cu2+ [extracellular] + H+ [cytosol] + phosphate [cytosol]. Copper export via ATPase (EC 3.6.3, 3.6.3.4), encoded by g.1738.peg.1290 or g.1738.peg.1682.
- ATP-energy [cytosol] + H2O [cytosol] + Magnesium (Mg2+) [extracellular] → ADP [cytosol] + H+ [cytosol] + Magnesium (Mg2+) [cytosol] + phosphate [cytosol]. Magnesium transport via ABC system (EC 3.6.3.2), no gene assigned.
- Magnesium (Mg2+) [cytosol] ⇌ Magnesium (Mg2+) [extracellular]. Magnesium transport in/out via permease (no H+), encoded by g.1738.peg.3064.

Genes: g.1738.peg.587, g.1738.peg.2037, g.1738.peg.2285, g.1738.peg.2426, g.1738.peg.2574, g.1738.peg.1290, g.1738.peg.1682, g.1738.peg.3064, g.1738.peg.761, g.1738.peg.1073, g.1738.peg.211, g.1738.peg.1236, g.1738.peg.1009, g.1738.peg.1895, g.1738.peg.49, g.1738.peg.2186, g.1738.peg.369, g.1738.peg.2648, g.1738.peg.1685, 479437.5.1054_59.peg, 479437.5.1056_58.peg, g.1738.peg.1929, g.1738.peg.2098, g.1738.peg.258, g.1738.peg.1520, g.1738.peg.1141, g.1738.peg.693, 479437.5.1016.peg, 479437.5.1620.peg, 479437.5.165.peg, 479437.5.2012.peg, 479437.5.2563.peg, 479437.5.2776.peg, 479437.5.2985.peg, 479437.5.3053.peg